Transport, Inner Membrane in Vagococcus fluvialis bH819
Subsystem of EMBL GEMs Vagococcus fluvialis bH819, a genome-scale metabolic model of Vagococcus fluvialis bH819. It holds 60 reactions and 29 genes.
The model file names no subsystems; reactions are grouped by the subsystem or pathway that their identifiers have in BiGG, VMH, KEGG or MetaCyc, so a group may be only a fragment of its pathway.

1. 1,2 diacylglycerol transport via flipping (periplasm to cytoplasm, n-C12:0)
   1,2-Diacyl-sn-glycerol (didodecanoyl, n-C12:0) [periplasm] → 1,2-Diacyl-sn-glycerol (didodecanoyl, n-C12:0) [cytosol]

2. 1,2 diacylglycerol transport via flipping (periplasm to cytoplasm, n-C18:0)
   1,2-Diacyl-sn-glycerol (dioctadecanoyl, n-C18:0) [periplasm] → 1,2-Diacyl-sn-glycerol (dioctadecanoyl, n-C18:0) [cytosol]

3. 1,3-propanediol transporter (facilitated diffusion, periplasm)
   1,3-Propanediol [periplasm] ⇌ 1,3-Propanediol [cytosol]

4. 2-Acyl-sn-glycero-3-phosphoethanolamine (n-C14:0) transporter via facilitated diffusion (periplasm)
   2-Acyl-sn-glycero-3-phosphoethanolamine (n-C14:0) [periplasm] → 2-Acyl-sn-glycero-3-phosphoethanolamine (n-C14:0) [cytosol]

5. 2-Acyl-sn-glycero-3-phosphoethanolamine (n-C14:1) transporter via facilitated diffusion (periplasm)
   2-Acyl-sn-glycero-3-phosphoethanolamine (n-C14:1) [periplasm] → 2-Acyl-sn-glycero-3-phosphoethanolamine (n-C14:1) [cytosol]

6. 2-Acyl-sn-glycero-3-phosphoethanolamine (n-C16:0) transporter via facilitated diffusion (periplasm)
   2-Acyl-sn-glycero-3-phosphoethanolamine (n-C16:0) [periplasm] → 2-Acyl-sn-glycero-3-phosphoethanolamine (n-C16:0) [cytosol]

7. 2-Acyl-sn-glycero-3-phosphoethanolamine (n-C18:0) transporter via facilitated diffusion (periplasm)
   2-Acyl-sn-glycero-3-phosphoethanolamine (n-C18:0) [periplasm] → 2-Acyl-sn-glycero-3-phosphoethanolamine (n-C18:0) [cytosol]

8. 2-Acyl-sn-glycero-3-phosphoglycerol (n-C16:0) transporter via facilitated diffusion (periplasm)
   2-Acyl-sn-glycero-3-phosphoglycerol (n-C16:0) [periplasm] → 2-Acyl-sn-glycero-3-phosphoglycerol (n-C16:0) [cytosol]

9. 2DHGLCNkt tpp
   H+ [periplasm] + 2-Dehydro-D-gluconate [periplasm] → H+ [cytosol] + 2-Dehydro-D-gluconate [cytosol]

10. 3OXOADPt LPAREN pp RPAREN
   H+ [periplasm] + 3-Oxoadipate [periplasm] ⇌ H+ [cytosol] + 3-Oxoadipate [cytosol]

11. 4 hydroxyphenylacetate transport in via proton symport periplasm
   H+ [periplasm] + 4-Hydroxyphenylacetate [periplasm] → H+ [cytosol] + 4-Hydroxyphenylacetate [cytosol]
   Genes: WP_086952523.1

12. Adenine transport via proton symport (reversible) (periplasm)
   Adenine [periplasm] + H+ [periplasm] ⇌ Adenine [cytosol] + H+ [cytosol]
   Genes: WP_086952449.1

13. Allantoin transport in via proton symport (periplasm)
   Allantoin [periplasm] + H+ [periplasm] ⇌ Allantoin [cytosol] + H+ [cytosol]
   Genes: WP_086952248.1

14. L-ascorbate transport via PEP:Pyr PTS (periplasm)
   Phosphoenolpyruvate [cytosol] + L-Ascorbate [periplasm] → L-ascorbate-6-phosphate [cytosol] + Pyruvate [cytosol]

15. Pyruvate reversible transport via proton symport (periplasm)
   H+ [periplasm] + Pyruvate [periplasm] ⇌ H+ [cytosol] + Pyruvate [cytosol]

16. L-asparate transport via proton symport (3 H) (periplasm)
   L-Aspartate [periplasm] + 3 H+ [periplasm] → L-Aspartate [cytosol] + 3 H+ [cytosol]
   Genes: WP_086950666.1 or WP_086950677.1

17. Calcium transport via ABC system (periplasm), EC 3.6.3.8
   ATP [cytosol] + H2O [cytosol] + Calcium [periplasm] → ADP [cytosol] + Calcium [cytosol] + H+ [cytosol] + Phosphate [cytosol]
   Genes: WP_086951382.1

18. Cellobiose transport via PEPPyr PTS
   Phosphoenolpyruvate [cytosol] + Cellobiose [extracellular space] → Pyruvate [cytosol] + 6pgg c [cytosol]
   Genes: (WP_086950169.1 and WP_086950570.1 and WP_086950571.1) or (WP_086950169.1 and WP_086950570.1 and WP_086950571.1 and WP_086950912.1 and WP_086950913.1)

19. L-Cysteinylglycine (Cys-Gly) transport via ABC system (periplasm)
   ATP [cytosol] + H2O [cytosol] + Cys-Gly [periplasm] → ADP [cytosol] + Cys-Gly [cytosol] + H+ [cytosol] + Phosphate [cytosol]
   Genes: WP_086951252.1 and WP_086952798.1 and WP_086952799.1 and WP_086952801.1 and WP_086952802.1

20. L-carnitine outward transport (H+ antiport)
   L-Carnitine [periplasm] + H+ [periplasm] ⇌ L-Carnitine [cytosol] + H+ [cytosol]

21. L-cysteine export via ABC system (cytoplasm to periplasm), EC 3.6.3.21
   ATP [cytosol] + L-Cysteine [cytosol] + H2O [cytosol] → ADP [cytosol] + H+ [cytosol] + Phosphate [cytosol] + L-Cysteine [periplasm]
   Genes: WP_086950612.1 and WP_086950613.1

22. D-arabinose transport via proton antiport (periplasm)
   H+ [periplasm] + D Arabinose [cytosol] → H+ [cytosol] + D Arabinose [periplasm]
   Genes: WP_086950165.1

23. Enterochelin transport2 via ABC system periplasm
   ATP [cytosol] + Enterochelin [cytosol] + H2O [cytosol] → ADP [cytosol] + H+ [cytosol] + Phosphate [cytosol] + Enterochelin [periplasm]
   Genes: WP_086950921.1 or WP_086952609.1

24. Fumarate transport via proton symport (3 H) (periplasm)
   Fumarate [periplasm] + 3 H+ [periplasm] → Fumarate [cytosol] + 3 H+ [cytosol]
   Genes: WP_086950666.1 or WP_086950677.1

25. Succinate:fumarate antiporter (periplasm)
   Succinate [cytosol] + Fumarate [periplasm] ⇌ Fumarate [cytosol] + Succinate [periplasm]
   Genes: WP_086950666.1 or WP_086950677.1

26. Succintate transport via proton symport (3 H) (periplasm)
   3 H+ [periplasm] + Succinate [periplasm] → 3 H+ [cytosol] + Succinate [cytosol]
   Genes: WP_086950666.1 or WP_086950677.1

27. Sn-glycerol-3-phosphoglycerol transport via ABC system (periplasm)
   ATP [cytosol] + H2O [cytosol] + Glycerophosphoglycerol [periplasm] → ADP [cytosol] + Glycerophosphoglycerol [cytosol] + H+ [cytosol] + Phosphate [cytosol]

28. H2O transport via diffusion (periplasm)
   H2O [periplasm] ⇌ H2O [cytosol]
   Genes: WP_086952428.1 (can also be spontaneous)

29. Hydrogen transport diffusion (periplasm)
   H2 [periplasm] ⇌ H2 [cytosol]
   Genes: none (spontaneous)

30. Hexanoate transport via proton symport, reversible (periplasm)
   H+ [periplasm] + Hexanoate (n-C6:0) [periplasm] ⇌ H+ [cytosol] + Hexanoate (n-C6:0) [cytosol]

31. Na+/myo-inositol symporter (periplasm)
   Myo-Inositol [periplasm] + Sodium [periplasm] → Myo-Inositol [cytosol] + Sodium [cytosol]
   Genes: WP_086951674.1

32. Malate transport via proton symport (3 H) (periplasm)
   3 H+ [periplasm] + L-Malate [periplasm] → 3 H+ [cytosol] + L-Malate [cytosol]
   Genes: WP_086950666.1 or WP_086950677.1

33. Phosphatidate transport via ABC system (n-C12:0, periplasm)
   ATP [cytosol] + H2O [cytosol] + 1,2-didodecanoyl-sn-glycerol 3-phosphate [cytosol] → ADP [cytosol] + H+ [cytosol] + Phosphate [cytosol] + 1,2-didodecanoyl-sn-glycerol 3-phosphate [periplasm]
   Genes: WP_086951134.1

34. Phosphatidate transport via ABC system (n-C14:0, periplasm)
   ATP [cytosol] + H2O [cytosol] + 1,2-ditetradecanoyl-sn-glycerol 3-phosphate [cytosol] → ADP [cytosol] + H+ [cytosol] + Phosphate [cytosol] + 1,2-ditetradecanoyl-sn-glycerol 3-phosphate [periplasm]
   Genes: WP_086951134.1

35. Phosphatidate transport via ABC system (n-C14:1, periplasm)
   ATP [cytosol] + H2O [cytosol] + 1,2-ditetradec-7-enoyl-sn-glycerol 3-phosphate [cytosol] → ADP [cytosol] + H+ [cytosol] + Phosphate [cytosol] + 1,2-ditetradec-7-enoyl-sn-glycerol 3-phosphate [periplasm]
   Genes: WP_086951134.1

36. Phosphatidate transport via ABC system (n-C16:0, periplasm)
   ATP [cytosol] + H2O [cytosol] + 1,2-dihexadecanoyl-sn-glycerol 3-phosphate [cytosol] → ADP [cytosol] + H+ [cytosol] + Phosphate [cytosol] + 1,2-dihexadecanoyl-sn-glycerol 3-phosphate [periplasm]
   Genes: WP_086951134.1

37. Phosphatidate transport via ABC system (n-C16:1, periplasm)
   ATP [cytosol] + H2O [cytosol] + 1,2-dihexadec-9-enoyl-sn-glycerol 3-phosphate [cytosol] → ADP [cytosol] + H+ [cytosol] + Phosphate [cytosol] + 1,2-dihexadec-9-enoyl-sn-glycerol 3-phosphate [periplasm]
   Genes: WP_086951134.1

38. Phosphatidate transport via ABC system (n-C18:0, periplasm)
   ATP [cytosol] + H2O [cytosol] + 1,2-dioctadecanoyl-sn-glycerol 3-phosphate [cytosol] → ADP [cytosol] + H+ [cytosol] + Phosphate [cytosol] + 1,2-dioctadecanoyl-sn-glycerol 3-phosphate [periplasm]
   Genes: WP_086951134.1

39. Phosphatidate transport via ABC system (n-C18:1, periplasm)
   ATP [cytosol] + H2O [cytosol] + 1,2-dioctadec-11-enoyl-sn-glycerol 3-phosphate [cytosol] → ADP [cytosol] + H+ [cytosol] + Phosphate [cytosol] + 1,2-dioctadec-11-enoyl-sn-glycerol 3-phosphate [periplasm]
   Genes: WP_086951134.1

40. Phosphatidylethanolamine transport via ABC system (n-C12:0, periplasm)
   ATP [cytosol] + H2O [cytosol] + Phosphatidylethanolamine (didodecanoyl, n-C12:0) [cytosol] → ADP [cytosol] + H+ [cytosol] + Phosphate [cytosol] + Phosphatidylethanolamine (didodecanoyl, n-C12:0) [periplasm]
   Genes: WP_086951134.1

41. Phosphatidylethanolamine transport via ABC system (n-C14:0, periplasm)
   ATP [cytosol] + H2O [cytosol] + Phosphatidylethanolamine (ditetradecanoyl, n-C14:0) [cytosol] → ADP [cytosol] + H+ [cytosol] + Phosphate [cytosol] + Phosphatidylethanolamine (ditetradecanoyl, n-C14:0) [periplasm]
   Genes: WP_086951134.1

42. Phosphatidylethanolamine transport via ABC system (n-C14:1, periplasm)
   ATP [cytosol] + H2O [cytosol] + Phosphatidylethanolamine (ditetradec-7-enoyl, n-C14:1) [cytosol] → ADP [cytosol] + H+ [cytosol] + Phosphate [cytosol] + Phosphatidylethanolamine (ditetradec-7-enoyl, n-C14:1) [periplasm]
   Genes: WP_086951134.1

43. Phosphatidylethanolamine transport via ABC system (n-C16:0, periplasm)
   ATP [cytosol] + H2O [cytosol] + Phosphatidylethanolamine (dihexadecanoyl, n-C16:0) [cytosol] → ADP [cytosol] + H+ [cytosol] + Phosphate [cytosol] + Phosphatidylethanolamine (dihexadecanoyl, n-C16:0) [periplasm]
   Genes: WP_086951134.1

44. Phosphatidylethanolamine transport via ABC system (n-C18:0, periplasm)
   ATP [cytosol] + H2O [cytosol] + Phosphatidylethanolamine (dioctadecanoyl, n-C18:0) [cytosol] → ADP [cytosol] + H+ [cytosol] + Phosphate [cytosol] + Phosphatidylethanolamine (dioctadecanoyl, n-C18:0) [periplasm]
   Genes: WP_086951134.1

45. Phosphatidylglycerol transport via ABC system (n-C12:0, periplasm)
   ATP [cytosol] + H2O [cytosol] + Phosphatidylglycerol (didodecanoyl, n-C12:0) [cytosol] → ADP [cytosol] + H+ [cytosol] + Phosphate [cytosol] + Phosphatidylglycerol (didodecanoyl, n-C12:0) [periplasm]
   Genes: WP_086951134.1

46. Phosphatidylglycerol transport via ABC system (n-C14:0, periplasm)
   ATP [cytosol] + H2O [cytosol] + Phosphatidylglycerol (ditetradecanoyl, n-C14:0) [cytosol] → ADP [cytosol] + H+ [cytosol] + Phosphate [cytosol] + Phosphatidylglycerol (ditetradecanoyl, n-C14:0) [periplasm]
   Genes: WP_086951134.1

47. Phosphatidylglycerol transport via ABC system (n-C14:1, periplasm)
   ATP [cytosol] + H2O [cytosol] + Phosphatidylglycerol (ditetradec-7-enoyl, n-C14:1) [cytosol] → ADP [cytosol] + H+ [cytosol] + Phosphate [cytosol] + Phosphatidylglycerol (ditetradec-7-enoyl, n-C14:1) [periplasm]
   Genes: WP_086951134.1

48. Phosphatidylglycerol transport via ABC system (n-C16:0, periplasm)
   ATP [cytosol] + H2O [cytosol] + Phosphatidylglycerol (dihexadecanoyl, n-C16:0) [cytosol] → ADP [cytosol] + H+ [cytosol] + Phosphate [cytosol] + Phosphatidylglycerol (dihexadecanoyl, n-C16:0) [periplasm]
   Genes: WP_086951134.1

49. Phosphatidylglycerol transport via ABC system (n-C16:1, periplasm)
   ATP [cytosol] + H2O [cytosol] + Phosphatidylglycerol (dihexadec-9-enoyl, n-C16:1) [cytosol] → ADP [cytosol] + H+ [cytosol] + Phosphate [cytosol] + Phosphatidylglycerol (dihexadec-9-enoyl, n-C16:1) [periplasm]
   Genes: WP_086951134.1

50. Phosphatidylglycerol transport via ABC system (n-C18:0, periplasm)
   ATP [cytosol] + H2O [cytosol] + Phosphatidylglycerol (dioctadecanoyl, n-C18:0) [cytosol] → ADP [cytosol] + H+ [cytosol] + Phosphate [cytosol] + Phosphatidylglycerol (dioctadecanoyl, n-C18:0) [periplasm]
   Genes: WP_086951134.1

51. Phosphatidylglycerol transport via ABC system (n-C18:1, periplasm)
   ATP [cytosol] + H2O [cytosol] + Phosphatidylglycerol (dioctadec-11-enoyl, n-C18:1) [cytosol] → ADP [cytosol] + H+ [cytosol] + Phosphate [cytosol] + Phosphatidylglycerol (dioctadec-11-enoyl, n-C18:1) [periplasm]
   Genes: WP_086951134.1

52. Protoheme transport via ABC system (periplasm), EC 3.6.3.41
   ATP [cytosol] + H2O [cytosol] + Protoheme [cytosol] → ADP [cytosol] + H+ [cytosol] + Phosphate [cytosol] + Protoheme [periplasm]

53. Putrescine transport via ABC system (periplasm), EC 3.6.3.31
   ATP [cytosol] + H2O [cytosol] + Putrescine [periplasm] → ADP [cytosol] + H+ [cytosol] + Phosphate [cytosol] + Putrescine [cytosol]
   Genes: WP_086950587.1

54. Salmochelin S4 transport via ABC system periplasm
   ATP [cytosol] + H2O [cytosol] + Salmochelin-S4 [cytosol] → ADP [cytosol] + H+ [cytosol] + Phosphate [cytosol] + Salmochelin-S4 [periplasm]
   Genes: WP_086950921.1 or WP_086952609.1

55. Salicin transport via PEPPyr  periplasm
   Phosphoenolpyruvate [cytosol] + Salicin [periplasm] → Pyruvate [cytosol] + Salicin 6-phosphate [cytosol]
   Genes: WP_086950911.1 and WP_086950913.1 and WP_086951774.1

56. D Tartrate facilitated transport periplasm
   D-tartrate [periplasm] ⇌ D-tartrate [cytosol]

57. D-tartrate transport via proton symport (3 H) (periplasm)
   3 H+ [periplasm] + D-tartrate [periplasm] → 3 H+ [cytosol] + D-tartrate [cytosol]
   Genes: WP_086950677.1

58. Trehalose transport via PEP:Pyr PTS (periplasm), EC 2.7.1.69
   Phosphoenolpyruvate [cytosol] + Trehalose [periplasm] → Pyruvate [cytosol] + Alpha,alpha'-Trehalose 6-phosphate [cytosol]
   Genes: WP_086952862.1

59. Glutathione export via ABC system (cytoplasm to periplasm)
   ATP [cytosol] + Reduced glutathione [cytosol] + H2O [cytosol] → ADP [cytosol] + H+ [cytosol] + Phosphate [cytosol] + Reduced glutathione [periplasm]
   Genes: WP_086950757.1 or (WP_086950612.1 and WP_086950613.1)

60. Reduced glutathione via ABC system (periplasm)
   ATP [cytosol] + H2O [cytosol] + Reduced glutathione [periplasm] → ADP [cytosol] + Reduced glutathione [cytosol] + H+ [cytosol] + Phosphate [cytosol]

Genes: WP_086952523.1, WP_086952449.1, WP_086952248.1, WP_086950666.1, WP_086950677.1, WP_086951382.1, WP_086950169.1, WP_086950570.1, WP_086950571.1, WP_086950912.1, WP_086950913.1, WP_086951252.1, WP_086952798.1, WP_086952799.1, WP_086952801.1, WP_086952802.1, WP_086950612.1, WP_086950613.1, WP_086950165.1, WP_086950921.1, WP_086952609.1, WP_086950757.1, WP_086952428.1, WP_086951674.1, WP_086951134.1, WP_086950587.1, WP_086950911.1, WP_086951774.1, WP_086952862.1